A KEGG organism pathway
Organism: Streptomyces laurentii (Prokaryotes > Bacteria > Actinomycetota > Streptomyces)
The steps and any description are KEGG's general ones. This genome's genes are matched to them by orthology.

Reaction sequence 1:
1. D-Fructose 6-phosphate => D-Glucosamine 6-phosphate. L-Glutamine + D-Fructose 6-phosphate <=> L-Glutamate + D-Glucosamine 6-phosphate (R00768, EC 2.6.1.16). Catalysed by glutamine---fructose-6-phosphate transaminase (isomerizing): SLA_2538, SLA_4598.
2. D-Glucosamine 6-phosphate => alpha-D-Glucosamine 1-phosphate. alpha-D-Glucosamine 1-phosphate <=> D-Glucosamine 6-phosphate (R02060, EC 5.4.2.10). Catalysed by phosphoglucosamine mutase: SLA_4593.
3. alpha-D-Glucosamine 1-phosphate => N-Acetyl-alpha-D-glucosamine 1-phosphate. Acetyl-CoA + alpha-D-Glucosamine 1-phosphate <=> CoA + N-Acetyl-alpha-D-glucosamine 1-phosphate (R05332, EC 2.3.1.157). Catalysed by bifunctional UDP-N-acetylglucosamine pyrophosphorylase / glucosamine-1-phosphate N-acetyltransferase: SLA_2896.
4. N-Acetyl-alpha-D-glucosamine 1-phosphate => UDP-N-acetyl-alpha-D-glucosamine. UTP + N-Acetyl-alpha-D-glucosamine 1-phosphate <=> Diphosphate + UDP-N-acetyl-alpha-D-glucosamine (R00416, EC 2.7.7.23). Catalysed by bifunctional UDP-N-acetylglucosamine pyrophosphorylase / glucosamine-1-phosphate N-acetyltransferase: SLA_2896.
5. UDP-N-acetyl-alpha-D-glucosamine => UDP-N-acetyl-3-(1-carboxyvinyl)-D-glucosamine. Phosphoenolpyruvate + UDP-N-acetyl-alpha-D-glucosamine <=> UDP-N-acetyl-3-(1-carboxyvinyl)-D-glucosamine + Orthophosphate (R00660, EC 2.5.1.7). Catalysed by UDP-N-acetylglucosamine 1-carboxyvinyltransferase: SLA_2432, SLA_2688, SLA_5859.
6. UDP-N-acetyl-3-(1-carboxyvinyl)-D-glucosamine => UDP-N-acetylmuramate. UDP-N-acetylmuramate + NAD+ <=> UDP-N-acetyl-3-(1-carboxyvinyl)-D-glucosamine + NADH + H+ (R03191, EC 1.3.1.98). Catalysed by UDP-N-acetylmuramate dehydrogenase: SLA_2430, SLA_4507. Alternatively: UDP-N-acetylmuramate + NADP+ <=> UDP-N-acetyl-3-(1-carboxyvinyl)-D-glucosamine + NADPH + H+ (R03192, EC 1.3.1.98). Catalysed by UDP-N-acetylmuramate dehydrogenase: SLA_2430, SLA_4507.

Reaction sequence 2:
1. D-Glucose 1-phosphate => dTDP-glucose. dTTP + D-Glucose 1-phosphate <=> Diphosphate + dTDP-glucose (R02328, EC 2.7.7.24). Catalysed by glucose-1-phosphate thymidylyltransferase: SLA_2261.
2. dTDP-glucose => dTDP-4-oxo-6-deoxy-D-glucose. dTDP-glucose <=> dTDP-4-oxo-6-deoxy-D-glucose + H2O (R06513, EC 4.2.1.46). Catalysed by dTDP-glucose 4,6-dehydratase: SLA_2262.
3. dTDP-4-oxo-6-deoxy-D-glucose <=> dTDP-4-dehydro-beta-L-rhamnose (R06514, EC 5.1.3.13). Catalysed by dTDP-4-dehydrorhamnose 3,5-epimerase: SLA_2260.
4. dTDP-4-dehydro-beta-L-rhamnose => dTDP-L-rhamnose. dTDP-L-rhamnose + NADP+ <=> dTDP-4-dehydro-beta-L-rhamnose + NADPH + H+ (R02777, EC 1.1.1.133). Catalysed by dTDP-4-dehydrorhamnose reductase: SLA_2263, SLA_6891, SLA_7011.

Reaction sequence 3:
1. D-Fructose 6-phosphate <=> D-Mannose 6-phosphate. D-Mannose 6-phosphate <=> D-Fructose 6-phosphate (R00772, EC 5.3.1.8). Catalysed by mannose-6-phosphate isomerase: SLA_2748.
2. D-Mannose 6-phosphate <=> D-Mannose 1-phosphate (R01818, EC 5.4.2.8). Catalysed by phosphomannomutase: SLA_2751, SLA_4775; mannose-1-phosphate guanylyltransferase / phosphomannomutase: SLA_0881.
3. D-Mannose 1-phosphate => GDP-mannose. GTP + D-Mannose 1-phosphate <=> Diphosphate + GDP-mannose (R00885, EC 2.7.7.13). Catalysed by mannose-1-phosphate guanylyltransferase: SLA_2762; mannose-1-phosphate guanylyltransferase / phosphomannomutase: SLA_0881.

Reaction sequence 4:
1. alpha-D-Galactose => alpha-D-Galactose 1-phosphate. ATP + alpha-D-Galactose <=> ADP + alpha-D-Galactose 1-phosphate (R01092, EC 2.7.1.6). Catalysed by galactokinase: SLA_2909.
2. alpha-D-Galactose 1-phosphate => UDP-alpha-D-galactose. UDP-glucose + alpha-D-Galactose 1-phosphate <=> D-Glucose 1-phosphate + UDP-alpha-D-galactose (R00955, EC 2.7.7.12). Catalysed by UDPglucose--hexose-1-phosphate uridylyltransferase: SLA_2911.

Reaction sequence 5 (genes listed for only part of it):
1. alpha-D-Glucose => alpha-D-Glucose 6-phosphate. ATP + alpha-D-Glucose <=> ADP + alpha-D-Glucose 6-phosphate (R01786, EC 2.7.1.2). Catalysed by glucokinase: SLA_0574, SLA_1720, SLA_4113, SLA_6201. Alternatively: Polyphosphate + alpha-D-Glucose <=> Polyphosphate + alpha-D-Glucose 6-phosphate (R02189, EC 2.7.1.63). Catalysed by polyphosphate glucokinase: SLA_4909.
2. alpha-D-Glucose 6-phosphate => D-Glucose 1-phosphate. Reaction R00959. No gene is listed for this step.
3. D-Glucose 1-phosphate => UDP-glucose. UTP + D-Glucose 1-phosphate <=> Diphosphate + UDP-glucose (R00289, EC 2.7.7.9). Catalysed by UTP--glucose-1-phosphate uridylyltransferase: SLA_2275, SLA_2979.

Further reactions:
* N-Acetyl-D-mannosamine 6-phosphate => N-Acetylneuraminate 9-phosphate. N-Acetylneuraminate 9-phosphate + Orthophosphate <=> N-Acetyl-D-mannosamine 6-phosphate + Phosphoenolpyruvate + H2O (R04435, EC 2.5.1.56). Catalysed by N-acetylneuraminate synthase: SLA_4740.
* UDP-N-acetyl-alpha-D-glucosamine => UDP-N-acetyl-2-amino-2-deoxy-D-glucuronate. UDP-N-acetyl-alpha-D-glucosamine + 2 NAD+ + H2O <=> UDP-N-acetyl-2-amino-2-deoxy-D-glucuronate + 2 NADH + 2 H+ (R00421, EC 1.1.1.136). Catalysed by UDP-N-acetyl-D-glucosamine dehydrogenase: SLA_0653, SLA_4641, SLA_5233.
* UDP-2-acetamido-3-amino-2,3-dideoxy-alpha-D-glucuronate => UDP-2,3-diacetamido-2,3-dideoxy-alpha-D-glucuronate. Acetyl-CoA + UDP-2-acetamido-3-amino-2,3-dideoxy-alpha-D-glucuronate <=> CoA + UDP-2,3-diacetamido-2,3-dideoxy-alpha-D-glucuronate (R10100, EC 2.3.1.201). Catalysed by UDP-2-acetamido-3-amino-2,3-dideoxy-glucuronate N-acetyltransferase: SLA_0633.
* N-Acetyl-D-mannosamine => N-Acetylneuraminate. N-Acetylneuraminate + Orthophosphate <=> N-Acetyl-D-mannosamine + Phosphoenolpyruvate + H2O (R01804, EC 2.5.1.56). Catalysed by N-acetylneuraminate synthase: SLA_4740.
* UDP-glucose => UDP-glucuronate. UDP-glucose + H2O + 2 NAD+ <=> UDP-glucuronate + 2 NADH + 2 H+ (R00286, EC 1.1.1.22). Catalysed by UDPglucose 6-dehydrogenase: SLA_2780.
* UDP-N-acetyl-alpha-D-glucosamine <=> UDP-N-acetyl-D-mannosamine (R00420, EC 5.1.3.14). Catalysed by UDP-N-acetylglucosamine 2-epimerase (non-hydrolysing): SLA_0652.
* UDP-glucose <=> UDP-alpha-D-galactose (R00291, EC 5.1.3.2). Catalysed by UDP-glucose 4-epimerase: SLA_2259, SLA_2910, SLA_3250.
* alpha-D-Glucose 6-phosphate <=> D-Fructose 6-phosphate (R13199, EC 5.3.1.9). Catalysed by glucose-6-phosphate isomerase: SLA_1463.
* D-Fructose => D-Fructose 6-phosphate. ATP + D-Fructose <=> ADP + D-Fructose 6-phosphate (R00760, EC 2.7.1.4). Catalysed by fructokinase: SLA_1474.

The pathway described above: Biosynthesis of nucleotide sugars - Streptomyces laurentii
KEGG pathway slau01250
Class: Pathway map

Modules complete in this genome:
* UDP-Gal biosynthesis, Gal => UDP-Gal (M00554)
* dTDP-L-Rha biosynthesis, Glc-1P => dTDP-L-Rha (M00793)
* UDP-GlcNAc biosynthesis, prokaryotes, Fru-6P => UDP-GlcNAc (M00909)
* UDP-MurNAc biosynthesis, Fru-6P => UDP-MurNAc (M00995)
* GDP-Man biosynthesis, Fru-6P => GDP-Man (M01000)
